Cardiolipin Biosynthesis CL(22:5(7Z,10Z,13Z,16Z,19Z)/18:0/20:4(5Z,8Z,11Z,14Z)/22:5(7Z,10Z,13Z,16Z,19Z)) (SMP0695943)

Organism: Rattus norvegicus
Category: Metabolite Pathway / Metabolic

Summary:
Cardiolipin (CL) is an important component of the inner mitochondrial membrane where it constitutes about 20% of the total lipid composition. It is essential for the optimal function of numerous enzymes that are involved in mitochondrial energy metabolism (Wikipedia). Cardiolipin biosynthesis occurs mainly in the mitochondria, but there also exists an alternative synthesis route for CDP-diacylglycerol that takes place in the endoplasmic reticulum. This second route may supplement this pathway. All membrane-localized enzymes are coloured dark green in the image. First, dihydroxyacetone phosphate (or glycerone phosphate) from glycolysis is used by the cytosolic enzyme glycerol-3-phosphate dehydrogenase [NAD(+)] to synthesize sn-glycerol 3-phosphate. Second, the mitochondrial outer membrane enzyme glycerol-3-phosphate acyltransferase esterifies an acyl-group to the sn-1 position of sn-glycerol 3-phosphate to form 1-acyl-sn-glycerol 3-phosphate (lysophosphatidic acid or LPA). Third, the enzyme 1-acyl-sn-glycerol-3-phosphate acyltransferase converts LPA into phosphatidic acid (PA or 1,2-diacyl-sn-glycerol 3-phosphate) by esterifying an acyl-group to the sn-2 position of the glycerol backbone. PA is then transferred to the inner mitochondrial membrane to continue cardiolipin synthesis. Fourth, magnesium-dependent phosphatidate cytidylyltransferase catalyzes the conversion of PA into CDP-diacylglycerol. Fifth, CDP-diacylglycerol--glycerol-3-phosphate 3-phosphatidyltransferase synthesizes phosphatidylglycerophosphate (PGP). Sixth, phosphatidylglycerophosphatase and protein-tyrosine phosphatase dephosphorylates PGP to form phosphatidylglycerol (PG). Last, cardiolipin synthase catalyzes the synthesis of cardiolipin by transferring a phosphatidyl group from a second CDP-diacylglycerol to PG. It requires a divalent metal cation cofactor.

References:
PMID 15057822, PMID 22673903, PMID 15489334, PMID 15632090